Histidine metabolism in an organism or community that the file does not name
Subsystem of Skeletal Muscle ['T1(81384)'] (ACabbia/tissueModels-distance), a genome-scale metabolic model of an organism or community that the file does not name. It holds 4 reactions and 12 genes.
The model file names no subsystems; reactions are grouped by the subsystem or pathway that their identifiers have in BiGG, VMH, KEGG or MetaCyc, so a group may be only a fragment of its pathway.

- ATP(4-) + alpha-D-ribofuranose 5-phosphate -> AMP(2-) + H+ + 5-O-phosphonato-alpha-D-ribofuranosyl diphosphate(5-) in the cytoplasm. phosphoribosylpyrophosphate synthetase (EC 2.7.6.1), encoded by HGNC:9462 or HGNC:9463 or HGNC:9465.
- S-adenosyl-L-methionine + histaminium -> S-adenosyl-L-homocysteine + H+ + N(tele)-methylhistaminium in the cytoplasm. S-Adenosyl-L-methionine:histamine N-tele-methyltransferase (EC 2.1.1.8), encoded by HGNC:5028.
- H2O + N(tele)-methylhistaminium + dioxygen -> 1-methylimidazole-4-acetaldehyde + hydrogen peroxide + ammonium in the cytoplasm. N-Methylhistamine:oxygen oxidoreductase (deaminating), encoded by HGNC:549 or HGNC:550 or HGNC:80.
- 1-methylimidazole-4-acetaldehyde + H2O + NAD(1-) -> 1-methyl-4-imidazoleacetic acid + 2 H+ + NADH(2-) in the cytoplasm. 3-Methylimidazole acetaldehyde:NAD+ oxidoreductase, encoded by HGNC:405 or HGNC:409 or HGNC:410 or HGNC:411 or HGNC:6834.